Starch and sucrose metabolism in Halobacterium salinarum (strain ATCC 700922 / JCM 11081 / NRC-1)
Subsystem of Path2Models BMID000000140254, a genome-scale metabolic model of Halobacterium salinarum (strain ATCC 700922 / JCM 11081 / NRC-1). It holds 6 reactions and 5 genes.
The model assigns no subsystems; reactions are grouped by the KEGG pathway of their KEGG reaction, so a group may be only a fragment of its pathway. Arrows are two-way because the pipeline did not curate directions.

- beta-D-fructofuranose 6-phosphate(2-) ⇌ alpha-D-glucose 6-phosphate(2-) in the intracellular. alpha-D-Glucose 6-phosphate ketol-isomerase (EC 5.3.1.9), encoded by VNG_RS07720.
- alpha-D-glucose 6-phosphate(2-) ⇌ alpha-D-glucose 1-phosphate(2-) in the intracellular. alpha-D-Glucose 1-phosphate 1,6-phosphomutase (EC 5.4.2.10, 5.4.2.2, 5.4.2.5, 5.4.2.6, 5.4.2.8), encoded by glmM.
- H(+) + alpha-D-glucose 6-phosphate(2-) + ADP ⇌ ATP + alpha-D-glucose in the intracellular. ATP:alpha-D-glucose 6-phosphotransferase (EC 2.7.1.1, 2.7.1.2), encoded by VNG_RS10285.
- H2O + alpha-D-glucose 6-phosphate(2-) ⇌ phosphate + alpha-D-glucose in the intracellular. alpha-D-Glucose 6-phosphate phosphohydrolase (EC 3.1.3.9), encoded by VNG_RS10285.
- H2O + UDP-D-glucose(2-) + 2 NAD(+) ⇌ 3 H(+) + 2 NADH(2-) + UDP-alpha-D-glucuronate(3-) in the intracellular. UDP-glucose:NAD+ 6-oxidoreductase (EC 1.1.1.22), encoded by aglM or aglM.
- H2O + Cellulose ⇌ cellobiose + Cellulose in the intracellular. 1,4-(1,3;1,4)-beta-D-Glucan 4-glucanohydrolase (EC 3.2.1.4, 3.2.1.91), encoded by VNG_RS05830.

Genes: VNG_RS07720, glmM, VNG_RS10285, aglM, VNG_RS05830